One subsystem of AGORA2 Bacteroides sp D1, a genome-scale metabolic model of Bacteroides sp D1, version 2.01: 848 reactions (part 1 of 4).

1. 1-hydroxy S-ibuprofen-glucuronide diffusion extracellular to periplasm
   1-hydroxy S-ibuprofen-glucuronide [extracellular space] <=> 1-hydroxy S-ibuprofen-glucuronide [periplasm]

2. Glucuronate transport in via proton symport (in),1-hydroxy S-ibuprofen-glucuronide, periplasmatic
   1-hydroxy S-ibuprofen-glucuronide [periplasm] + H+ [periplasm] => 1-hydroxy S-ibuprofen-glucuronide [cytosol] + H+ [cytosol]

3. beta-glucuronidase reaction product export,1-hydroxy S-ibuprofen, periplasmatic
   1-hydroxy S-ibuprofen [cytosol] => 1-hydroxy S-ibuprofen [periplasm]

4. 1-hydroxy S-ibuprofen diffusion extracellular to periplasm
   1-hydroxy S-ibuprofen [extracellular space] <=> 1-hydroxy S-ibuprofen [periplasm]

5. 1-OH-midazolam-glucuronide diffusion extracellular to periplasm
   1-OH-midazolam-glucuronide [extracellular space] <=> 1-OH-midazolam-glucuronide [periplasm]

6. Glucuronate transport in via proton symport 1-OH-midazolam-glucuronide, periplasmatic
   1-OH-midazolam-glucuronide [periplasm] + H+ [periplasm] => 1-OH-midazolam-glucuronide [cytosol] + H+ [cytosol]

7. beta-glucuronidase reaction product export 1-OH-midazolam, periplasmatic
   1-OH-midazolam [cytosol] => 1-OH-midazolam [periplasm]

8. 1-OH-midazolam diffusion extracellular to periplasm
   1-OH-midazolam [extracellular space] <=> 1-OH-midazolam [periplasm]

9. 2-hydroxy-atorvastatin-acyl-glucuronide diffusion extracellular to periplasm
   2-hydroxy-atorvastatin-acyl-glucuronide [extracellular space] <=> 2-hydroxy-atorvastatin-acyl-glucuronide [periplasm]

10. Glucuronate transport in via proton symport 2-hydroxy-atorvastatin-acyl-glucuronide, periplasmatic
   2-hydroxy-atorvastatin-acyl-glucuronide [periplasm] + H+ [periplasm] => 2-hydroxy-atorvastatin-acyl-glucuronide [cytosol] + H+ [cytosol]

11. beta-glucuronidase reaction product export 2-hydroxy-atorvastatin-acid / ortho-hydroxy-atorvastatin acid, periplasmatic
   2-hydroxy-atorvastatin-acid / ortho-hydroxy-atorvastatin acid [cytosol] => 2-hydroxy-atorvastatin-acid / ortho-hydroxy-atorvastatin acid [periplasm]

12. 2-hydroxy-atorvastatin-acid / ortho-hydroxy-atorvastatin acid diffusion extracellular to periplasm
   2-hydroxy-atorvastatin-acid / ortho-hydroxy-atorvastatin acid [extracellular space] <=> 2-hydroxy-atorvastatin-acid / ortho-hydroxy-atorvastatin acid [periplasm]

13. 2-hydroxy-atorvastatin-lactone-glucuronide diffusion extracellular to periplasm
   2-hydroxy-atorvastatin-lactone-glucuronide [extracellular space] <=> 2-hydroxy-atorvastatin-lactone-glucuronide [periplasm]

14. Glucuronate transport in via proton symport 2-hydroxy-atorvastatin-lactone-glucuronide, periplasmatic
   2-hydroxy-atorvastatin-lactone-glucuronide [periplasm] + H+ [periplasm] => 2-hydroxy-atorvastatin-lactone-glucuronide [cytosol] + H+ [cytosol]

15. beta-glucuronidase reaction product export 2-hydroxy-atorvastatin-lactone / ortho-hydroxy-atorvastatin lactone, periplasmatic
   2-hydroxy-atorvastatin-lactone / ortho-hydroxy-atorvastatin lactone [cytosol] => 2-hydroxy-atorvastatin-lactone / ortho-hydroxy-atorvastatin lactone [periplasm]

16. 2-hydroxy-atorvastatin-lactone / ortho-hydroxy-atorvastatin lactone diffusion extracellular to periplasm
   2-hydroxy-atorvastatin-lactone / ortho-hydroxy-atorvastatin lactone [extracellular space] <=> 2-hydroxy-atorvastatin-lactone / ortho-hydroxy-atorvastatin lactone [periplasm]

17. 2-hydroxy S-ibuprofen-glucuronide diffusion extracellular to periplasm
   2-hydroxy S-ibuprofen-glucuronide [extracellular space] <=> 2-hydroxy S-ibuprofen-glucuronide [periplasm]

18. Glucuronate transport in via proton symport (in),2-hydroxy S-ibuprofen-glucuronide, periplasmatic
   2-hydroxy S-ibuprofen-glucuronide [periplasm] + H+ [periplasm] => 2-hydroxy S-ibuprofen-glucuronide [cytosol] + H+ [cytosol]

19. beta-glucuronidase reaction product export,2-hydroxy-S-ibuprofen, periplasmatic
   2-hydroxy-S-ibuprofen [cytosol] => 2-hydroxy-S-ibuprofen [periplasm]

20. 2-hydroxy-S-ibuprofen diffusion extracellular to periplasm
   2-hydroxy-S-ibuprofen [extracellular space] <=> 2-hydroxy-S-ibuprofen [periplasm]

21. 2-Hydroxy Carbamazepine Glucuronide diffusion extracellular to periplasm
   2-Hydroxy Carbamazepine Glucuronide [extracellular space] <=> 2-Hydroxy Carbamazepine Glucuronide [periplasm]

22. Glucuronate transport in via proton symport 2-Hydroxy Carbamazepine Glucuronide, periplasmatic
   2-Hydroxy Carbamazepine Glucuronide [periplasm] + H+ [periplasm] => 2-Hydroxy Carbamazepine Glucuronide [cytosol] + H+ [cytosol]

23. beta-glucuronidase reaction product export 2-Hydroxycarbamazepine, periplasmatic
   2-Hydroxycarbamazepine [cytosol] => 2-Hydroxycarbamazepine [periplasm]

24. 2-Hydroxycarbamazepine diffusion extracellular to periplasm
   2-Hydroxycarbamazepine [extracellular space] <=> 2-Hydroxycarbamazepine [periplasm]

25. 2-Hydroxymetronidazole Glucuronide diffusion extracellular to periplasm
   2-Hydroxymetronidazole Glucuronide [extracellular space] <=> 2-Hydroxymetronidazole Glucuronide [periplasm]

26. Glucuronate transport in via proton symport 2-Hydroxymetronidazole Glucuronide, periplasmatic
   2-Hydroxymetronidazole Glucuronide [periplasm] + H+ [periplasm] => 2-Hydroxymetronidazole Glucuronide [cytosol] + H+ [cytosol]

27. beta-glucuronidase reaction product export 2-Hydroxymetronidazole, periplasmatic
   2-Hydroxymetronidazole [cytosol] => 2-Hydroxymetronidazole [periplasm]

28. 2-Hydroxymetronidazole diffusion extracellular to periplasm
   2-Hydroxymetronidazole [extracellular space] <=> 2-Hydroxymetronidazole [periplasm]

29. 3-hydroxy S-ibuprofen-glucuronide diffusion extracellular to periplasm
   3-hydroxy S-ibuprofen-glucuronide [extracellular space] <=> 3-hydroxy S-ibuprofen-glucuronide [periplasm]

30. Glucuronate transport in via proton symport (in),3-hydroxy S-ibuprofen-glucuronide, periplasmatic
   3-hydroxy S-ibuprofen-glucuronide [periplasm] + H+ [periplasm] => 3-hydroxy S-ibuprofen-glucuronide [cytosol] + H+ [cytosol]

31. beta-glucuronidase reaction product export,3-hydroxy S-ibuprofen, periplasmatic
   3-hydroxy S-ibuprofen [cytosol] => 3-hydroxy S-ibuprofen [periplasm]

32. 3-hydroxy S-ibuprofen diffusion extracellular to periplasm
   3-hydroxy S-ibuprofen [extracellular space] <=> 3-hydroxy S-ibuprofen [periplasm]

33. beta-glucuronidase reaction product export 3-methoxy-acetaminophen, periplasmatic
   3-methoxy-acetaminophen [cytosol] => 3-methoxy-acetaminophen [periplasm]

34. 3-methoxy-acetaminophen diffusion extracellular to periplasm
   3-methoxy-acetaminophen [extracellular space] <=> 3-methoxy-acetaminophen [periplasm]

35. 3-Hydroxy Carbamazepine Glucuronide diffusion extracellular to periplasm
   3-Hydroxy Carbamazepine Glucuronide [extracellular space] <=> 3-Hydroxy Carbamazepine Glucuronide [periplasm]

36. Glucuronate transport in via proton symport 3-Hydroxy Carbamazepine Glucuronide, periplasmatic
   3-Hydroxy Carbamazepine Glucuronide [periplasm] + H+ [periplasm] => 3-Hydroxy Carbamazepine Glucuronide [cytosol] + H+ [cytosol]

37. beta-glucuronidase reaction product export 3-Hydroxycarbamazepine, periplasmatic
   3-Hydroxycarbamazepine [cytosol] => 3-Hydroxycarbamazepine [periplasm]

38. 3-Hydroxycarbamazepine diffusion extracellular to periplasm
   3-Hydroxycarbamazepine [extracellular space] <=> 3-Hydroxycarbamazepine [periplasm]

39. 3-Hydroxydesloratadine Glucuronide diffusion extracellular to periplasm
   3-Hydroxydesloratadine Glucuronide [extracellular space] <=> 3-Hydroxydesloratadine Glucuronide [periplasm]

40. Glucuronate transport in via proton symport 3-Hydroxydesloratadine Glucuronide, periplasmatic
   3-Hydroxydesloratadine Glucuronide [periplasm] + H+ [periplasm] => 3-Hydroxydesloratadine Glucuronide [cytosol] + H+ [cytosol]

41. beta-glucuronidase reaction product export 3-Hydroxydesloratadine, periplasmatic
   3-Hydroxydesloratadine [cytosol] => 3-Hydroxydesloratadine [periplasm]

42. 3-Hydroxydesloratadine diffusion extracellular to periplasm
   3-Hydroxydesloratadine [extracellular space] <=> 3-Hydroxydesloratadine [periplasm]

43. 3-Hydroxy N-Desethylamiodarone Glucuronide (3-Hydroxy_MDEA_Glc) (M15) diffusion extracellular to periplasm
   3-Hydroxy N-Desethylamiodarone Glucuronide (3-Hydroxy_MDEA_Glc) (M15) [extracellular space] <=> 3-Hydroxy N-Desethylamiodarone Glucuronide (3-Hydroxy_MDEA_Glc) (M15) [periplasm]

44. Glucuronate transport in via proton symport 3-Hydroxy N-Desethylamiodarone Glucuronide (3-Hydroxy_MDEA_Glc) (M15), periplasmatic
   3-Hydroxy N-Desethylamiodarone Glucuronide (3-Hydroxy_MDEA_Glc) (M15) [periplasm] + H+ [periplasm] => 3-Hydroxy N-Desethylamiodarone Glucuronide (3-Hydroxy_MDEA_Glc) (M15) [cytosol] + H+ [cytosol]

45. beta-glucuronidase reaction product export 3-Hydroxy N-Desethylamiodarone (3-Hydroxy_MDEA) (M8), periplasmatic
   3-Hydroxy N-Desethylamiodarone (3-Hydroxy_MDEA) (M8) [cytosol] => 3-Hydroxy N-Desethylamiodarone (3-Hydroxy_MDEA) (M8) [periplasm]

46. 3-Hydroxy N-Desethylamiodarone (3-Hydroxy_MDEA) (M8) diffusion extracellular to periplasm
   3-Hydroxy N-Desethylamiodarone (3-Hydroxy_MDEA) (M8) [extracellular space] <=> 3-Hydroxy N-Desethylamiodarone (3-Hydroxy_MDEA) (M8) [periplasm]

47. 3-Hydroxymorphinan O-Glucuronide diffusion extracellular to periplasm
   3-Hydroxymorphinan O-Glucuronide [extracellular space] <=> 3-Hydroxymorphinan O-Glucuronide [periplasm]

48. Glucuronate transport in via proton symport 3-Hydroxymorphinan O-Glucuronide, periplasmatic
   3-Hydroxymorphinan O-Glucuronide [periplasm] + H+ [periplasm] => 3-Hydroxymorphinan O-Glucuronide [cytosol] + H+ [cytosol]

49. beta-glucuronidase reaction product export 3-Hydroxymorphinan, periplasmatic
   3-Hydroxymorphinan [cytosol] => 3-Hydroxymorphinan [periplasm]

50. 3-Hydroxymorphinan diffusion extracellular to periplasm
   3-Hydroxymorphinan [extracellular space] <=> 3-Hydroxymorphinan [periplasm]

51. 4-Dehydroxytempol 1-O-Glucuronide diffusion extracellular to periplasm
   4-Dehydroxytempol 1-O-Glucuronide [extracellular space] <=> 4-Dehydroxytempol 1-O-Glucuronide [periplasm]

52. Glucuronate transport in via proton symport 4-Dehydroxytempol 1-O-Glucuronide, periplasmatic
   4-Dehydroxytempol 1-O-Glucuronide [periplasm] + H+ [periplasm] => 4-Dehydroxytempol 1-O-Glucuronide [cytosol] + H+ [cytosol]

53. beta-glucuronidase reaction product export 4-Dehydroxytempol, periplasmatic
   4-Dehydroxytempol [cytosol] => 4-Dehydroxytempol [periplasm]

54. 4-Dehydroxytempol diffusion extracellular to periplasm
   4-Dehydroxytempol [extracellular space] <=> 4-Dehydroxytempol [periplasm]

55. 4-OH-midazolam-glucuronide diffusion extracellular to periplasm
   4-OH-midazolam-glucuronide [extracellular space] <=> 4-OH-midazolam-glucuronide [periplasm]

56. Glucuronate transport in via proton symport 4-OH-midazolam-glucuronide, periplasmatic
   4-OH-midazolam-glucuronide [periplasm] + H+ [periplasm] => 4-OH-midazolam-glucuronide [cytosol] + H+ [cytosol]

57. beta-glucuronidase reaction product export 4-OH-midazolam, periplasmatic
   4-OH-midazolam [cytosol] => 4-OH-midazolam [periplasm]

58. 4-OH-midazolam diffusion extracellular to periplasm
   4-OH-midazolam [extracellular space] <=> 4-OH-midazolam [periplasm]

59. 4-Hydroxydiclofenac Glucuronide diffusion extracellular to periplasm
   4-Hydroxydiclofenac Glucuronide [extracellular space] <=> 4-Hydroxydiclofenac Glucuronide [periplasm]

60. Glucuronate transport in via proton symport 4-Hydroxydiclofenac Glucuronide, periplasmatic
   4-Hydroxydiclofenac Glucuronide [periplasm] + H+ [periplasm] => 4-Hydroxydiclofenac Glucuronide [cytosol] + H+ [cytosol]

61. beta-glucuronidase reaction product export 4-Hydroxydiclofenac, periplasmatic
   4-Hydroxydiclofenac [cytosol] => 4-Hydroxydiclofenac [periplasm]

62. 4-Hydroxydiclofenac diffusion extracellular to periplasm
   4-Hydroxydiclofenac [extracellular space] <=> 4-Hydroxydiclofenac [periplasm]

63. 4-Hydroxybenzyl Ketoprofen Glucuronide diffusion extracellular to periplasm
   4-Hydroxybenzyl Ketoprofen Glucuronide [extracellular space] <=> 4-Hydroxybenzyl Ketoprofen Glucuronide [periplasm]

64. Glucuronate transport in via proton symport 4-Hydroxybenzyl Ketoprofen Glucuronide, periplasmatic
   4-Hydroxybenzyl Ketoprofen Glucuronide [periplasm] + H+ [periplasm] => 4-Hydroxybenzyl Ketoprofen Glucuronide [cytosol] + H+ [cytosol]

65. beta-glucuronidase reaction product export 4-Hydroxybenzyl Ketoprofen, periplasmatic
   4-Hydroxybenzyl Ketoprofen [cytosol] => 4-Hydroxybenzyl Ketoprofen [periplasm]

66. 4-Hydroxybenzyl Ketoprofen diffusion extracellular to periplasm
   4-Hydroxybenzyl Ketoprofen [extracellular space] <=> 4-Hydroxybenzyl Ketoprofen [periplasm]

67. 4-Hydroxy Levamisole Glucuronide diffusion extracellular to periplasm
   4-Hydroxy Levamisole Glucuronide [extracellular space] <=> 4-Hydroxy Levamisole Glucuronide [periplasm]

68. Glucuronate transport in via proton symport 4-Hydroxy Levamisole Glucuronide, periplasmatic
   4-Hydroxy Levamisole Glucuronide [periplasm] + H+ [periplasm] => 4-Hydroxy Levamisole Glucuronide [cytosol] + H+ [cytosol]

69. beta-glucuronidase reaction product export 4-Hydroxy Levamisole (M1), periplasmatic
   4-Hydroxy Levamisole (M1) [cytosol] => 4-Hydroxy Levamisole (M1) [periplasm]

70. 4-Hydroxy Levamisole (M1) diffusion extracellular to periplasm
   4-Hydroxy Levamisole (M1) [extracellular space] <=> 4-Hydroxy Levamisole (M1) [periplasm]

71. 4-Hydroxymethamphetamine Glucuronide diffusion extracellular to periplasm
   4-Hydroxymethamphetamine Glucuronide [extracellular space] <=> 4-Hydroxymethamphetamine Glucuronide [periplasm]

72. Glucuronate transport in via proton symport 4-Hydroxymethamphetamine Glucuronide, periplasmatic
   4-Hydroxymethamphetamine Glucuronide [periplasm] + H+ [periplasm] => 4-Hydroxymethamphetamine Glucuronide [cytosol] + H+ [cytosol]

73. beta-glucuronidase reaction product export 4-Hydroxymethamphetamine, periplasmatic
   4-Hydroxymethamphetamine [cytosol] => 4-Hydroxymethamphetamine [periplasm]

74. 4-Hydroxymethamphetamine diffusion extracellular to periplasm
   4-Hydroxymethamphetamine [extracellular space] <=> 4-Hydroxymethamphetamine [periplasm]

75. 4-Hydroxypropranolol Glucuronide diffusion extracellular to periplasm
   4-Hydroxypropranolol Glucuronide [extracellular space] <=> 4-Hydroxypropranolol Glucuronide [periplasm]

76. Glucuronate transport in via proton symport 4-Hydroxypropranolol Glucuronide, periplasmatic
   4-Hydroxypropranolol Glucuronide [periplasm] + H+ [periplasm] => 4-Hydroxypropranolol Glucuronide [cytosol] + H+ [cytosol]

77. beta-glucuronidase reaction product export 4-Hydroxypropanolol, periplasmatic
   4-Hydroxypropanolol [cytosol] => 4-Hydroxypropanolol [periplasm]

78. 4-Hydroxypropanolol diffusion extracellular to periplasm
   4-Hydroxypropanolol [extracellular space] <=> 4-Hydroxypropanolol [periplasm]

79. 4-Hydroxy Triazolam Glucuronide diffusion extracellular to periplasm
   4-Hydroxy Triazolam Glucuronide [extracellular space] <=> 4-Hydroxy Triazolam Glucuronide [periplasm]

80. Glucuronate transport in via proton symport 4-Hydroxy Triazolam Glucuronide, periplasmatic
   4-Hydroxy Triazolam Glucuronide [periplasm] + H+ [periplasm] => 4-Hydroxy Triazolam Glucuronide [cytosol] + H+ [cytosol]

81. beta-glucuronidase reaction product export 4-Hydroxytriazolam, periplasmatic
   4-Hydroxytriazolam [cytosol] => 4-Hydroxytriazolam [periplasm]

82. 4-Hydroxytriazolam diffusion extracellular to periplasm
   4-Hydroxytriazolam [extracellular space] <=> 4-Hydroxytriazolam [periplasm]

83. 4-Hydroxyvoriconazole Glucuronide diffusion extracellular to periplasm
   4-Hydroxyvoriconazole Glucuronide [extracellular space] <=> 4-Hydroxyvoriconazole Glucuronide [periplasm]

84. Glucuronate transport in via proton symport 4-Hydroxyvoriconazole Glucuronide, periplasmatic
   4-Hydroxyvoriconazole Glucuronide [periplasm] + H+ [periplasm] => 4-Hydroxyvoriconazole Glucuronide [cytosol] + H+ [cytosol]

85. beta-glucuronidase reaction product export 4-Hydroxyvoriconazole, periplasmatic
   4-Hydroxyvoriconazole [cytosol] => 4-Hydroxyvoriconazole [periplasm]

86. 4-Hydroxyvoriconazole diffusion extracellular to periplasm
   4-Hydroxyvoriconazole [extracellular space] <=> 4-Hydroxyvoriconazole [periplasm]

87. 5-hydroxy-fluvastatin-glucuronide diffusion extracellular to periplasm
   5-hydroxy-fluvastatin-glucuronide [extracellular space] <=> 5-hydroxy-fluvastatin-glucuronide [periplasm]

88. Glucuronate transport in via proton symport 5-hydroxy-fluvastatin-glucuronide, periplasmatic
   5-hydroxy-fluvastatin-glucuronide [periplasm] + H+ [periplasm] => 5-hydroxy-fluvastatin-glucuronide [cytosol] + H+ [cytosol]

89. beta-glucuronidase reaction product export 5-hydroxy-fluvastatin, periplasmatic
   5-hydroxy-fluvastatin [cytosol] => 5-hydroxy-fluvastatin [periplasm]

90. 5-hydroxy-fluvastatin diffusion extracellular to periplasm
   5-hydroxy-fluvastatin [extracellular space] <=> 5-hydroxy-fluvastatin [periplasm]

91. 5-Hydroxy-Sulfapyridine-O-Glucuronide diffusion extracellular to periplasm
   5-Hydroxy-Sulfapyridine-O-Glucuronide [extracellular space] <=> 5-Hydroxy-Sulfapyridine-O-Glucuronide [periplasm]

92. Glucuronate transport in via proton symport 5-Hydroxy-Sulfapyridine-O-Glucuronide, periplasmatic
   5-Hydroxy-Sulfapyridine-O-Glucuronide [periplasm] + H+ [periplasm] => 5-Hydroxy-Sulfapyridine-O-Glucuronide [cytosol] + H+ [cytosol]

93. beta-glucuronidase reaction product export 5-Hydroxy-Sulfapyridine, periplasmatic
   5-Hydroxy-Sulfapyridine [cytosol] => 5-Hydroxy-Sulfapyridine [periplasm]

94. 5-Hydroxy-Sulfapyridine diffusion extracellular to periplasm
   5-Hydroxy-Sulfapyridine [extracellular space] <=> 5-Hydroxy-Sulfapyridine [periplasm]

95. 6-beta-OH-gliclazide-glucuronide diffusion extracellular to periplasm
   6-beta-OH-gliclazide-glucuronide [extracellular space] <=> 6-beta-OH-gliclazide-glucuronide [periplasm]

96. Glucuronate transport in via proton symport 6-beta-OH-gliclazide-glucuronide, periplasmatic
   6-beta-OH-gliclazide-glucuronide [periplasm] + H+ [periplasm] => 6-beta-OH-gliclazide-glucuronide [cytosol] + H+ [cytosol]

97. beta-glucuronidase reaction product export 6-beta-OH-gliclazide, periplasmatic
   6-beta-OH-gliclazide [cytosol] => 6-beta-OH-gliclazide [periplasm]

98. 6-beta-OH-gliclazide diffusion extracellular to periplasm
   6-beta-OH-gliclazide [extracellular space] <=> 6-beta-OH-gliclazide [periplasm]

99. 6-hydroxy-fluvastatin-glucuronide diffusion extracellular to periplasm
   6-hydroxy-fluvastatin-glucuronide [extracellular space] <=> 6-hydroxy-fluvastatin-glucuronide [periplasm]

100. Glucuronate transport in via proton symport 6-hydroxy-fluvastatin-glucuronide, periplasmatic
   6-hydroxy-fluvastatin-glucuronide [periplasm] + H+ [periplasm] => 6-hydroxy-fluvastatin-glucuronide [cytosol] + H+ [cytosol]

101. beta-glucuronidase reaction product export 6-hydroxy-fluvastatin, periplasmatic
   6-hydroxy-fluvastatin [cytosol] => 6-hydroxy-fluvastatin [periplasm]

102. 6-hydroxy-fluvastatin diffusion extracellular to periplasm
   6-hydroxy-fluvastatin [extracellular space] <=> 6-hydroxy-fluvastatin [periplasm]

103. 7-Aminoclonazepam diffusion extracellular to periplasm
   7-Aminoclonazepam [extracellular space] <=> 7-Aminoclonazepam [periplasm]

104. 7-Aminoclonazepam transport, reversible, hypothetical reaction, periplasmatic
   7-Aminoclonazepam [periplasm] <=> 7-Aminoclonazepam [cytosol]

105. 7-beta-OH-gliclazide-glucuronide diffusion extracellular to periplasm
   7-beta-OH-gliclazide-glucuronide [extracellular space] <=> 7-beta-OH-gliclazide-glucuronide [periplasm]

106. Glucuronate transport in via proton symport (in),7-beta-OH-gliclazide-glucuronide, periplasmatic
   7-beta-OH-gliclazide-glucuronide [periplasm] + H+ [periplasm] => 7-beta-OH-gliclazide-glucuronide [cytosol] + H+ [cytosol]

107. beta-glucuronidase reaction product export,7-beta-OH-gliclazide, periplasmatic
   7-beta-OH-gliclazide [cytosol] => 7-beta-OH-gliclazide [periplasm]

108. 7-beta-OH-gliclazide diffusion extracellular to periplasm
   7-beta-OH-gliclazide [extracellular space] <=> 7-beta-OH-gliclazide [periplasm]

109. 7-Dehydrochenodeoxycholate diffusion extracellular to periplasm
   7-Dehydrochenodeoxycholate [extracellular space] <=> 7-Dehydrochenodeoxycholate [periplasm]

110. 3alpha,12alpha-Dihydroxy-7-oxo-5beta-cholanate diffusion extracellular to periplasm
   3alpha,12alpha-Dihydroxy-7-oxo-5beta-cholanate [extracellular space] <=> 3alpha,12alpha-Dihydroxy-7-oxo-5beta-cholanate [periplasm]

111. 7-hydroxy-Efavirenz Glucuronide diffusion extracellular to periplasm
   7-hydroxy-Efavirenz Glucuronide [extracellular space] <=> 7-hydroxy-Efavirenz Glucuronide [periplasm]

112. Glucuronate transport in via proton symport 7-hydroxy-Efavirenz Glucuronide, periplasmatic
   7-hydroxy-Efavirenz Glucuronide [periplasm] + H+ [periplasm] => 7-hydroxy-Efavirenz Glucuronide [cytosol] + H+ [cytosol]

113. beta-glucuronidase reaction product export 7-hydroxy-Efavirenz, periplasmatic
   7-hydroxy-Efavirenz [cytosol] => 7-hydroxy-Efavirenz [periplasm]

114. 7-hydroxy-Efavirenz diffusion extracellular to periplasm
   7-hydroxy-Efavirenz [extracellular space] <=> 7-hydroxy-Efavirenz [periplasm]

115. 8,14-Dihydroxyefavirenz Glucuronide diffusion extracellular to periplasm
   8,14-Dihydroxyefavirenz Glucuronide [extracellular space] <=> 8,14-Dihydroxyefavirenz Glucuronide [periplasm]

116. Glucuronate transport in via proton symport 8 14-Dihydroxyefavirenz Glucuronide, periplasmatic
   8,14-Dihydroxyefavirenz Glucuronide [periplasm] + H+ [periplasm] => 8,14-Dihydroxyefavirenz Glucuronide [cytosol] + H+ [cytosol]

117. beta-glucuronidase reaction product export 8 14-Dihydroxyefavirenz, periplasmatic
   8,14-Dihydroxyefavirenz [cytosol] => 8,14-Dihydroxyefavirenz [periplasm]

118. 8,14-Dihydroxyefavirenz diffusion extracellular to periplasm
   8,14-Dihydroxyefavirenz [extracellular space] <=> 8,14-Dihydroxyefavirenz [periplasm]

119. 8-hydroxy-Efavirenz Glucuronide diffusion extracellular to periplasm
   8-hydroxy-Efavirenz Glucuronide [extracellular space] <=> 8-hydroxy-Efavirenz Glucuronide [periplasm]

120. Glucuronate transport in via proton symport 8-hydroxy-Efavirenz Glucuronide, periplasmatic
   8-hydroxy-Efavirenz Glucuronide [periplasm] + H+ [periplasm] => 8-hydroxy-Efavirenz Glucuronide [cytosol] + H+ [cytosol]

121. beta-glucuronidase reaction product export 8-hydroxy-Efavirenz, periplasmatic
   8-hydroxy-Efavirenz [cytosol] => 8-hydroxy-Efavirenz [periplasm]

122. 8-hydroxy-Efavirenz diffusion extracellular to periplasm
   8-hydroxy-Efavirenz [extracellular space] <=> 8-hydroxy-Efavirenz [periplasm]

123. Acetaminophen glucuronide diffusion extracellular to periplasm
   Acetaminophen glucuronide [extracellular space] <=> Acetaminophen glucuronide [periplasm]

124. Glucuronate transport in via proton symport Acetaminophen glucuronide, periplasmatic
   Acetaminophen glucuronide [periplasm] + H+ [periplasm] => Acetaminophen glucuronide [cytosol] + H+ [cytosol]

125. Acetaminophen Glucuronide diffusion extracellular to periplasm
   Acetaminophen Glucuronide [extracellular space] <=> Acetaminophen Glucuronide [periplasm]

126. Glucuronate transport in via proton symport Acetaminophen Glucuronide, periplasmatic
   Acetaminophen Glucuronide [periplasm] + H+ [periplasm] => Acetaminophen Glucuronide [cytosol] + H+ [cytosol]

127. beta-glucuronidase reaction product export Acetaminophen, periplasmatic
   acetaminophen/ paracetamol [cytosol] => acetaminophen/ paracetamol [periplasm]

128. acetaminophen/ paracetamol diffusion extracellular to periplasm
   acetaminophen/ paracetamol [extracellular space] <=> acetaminophen/ paracetamol [periplasm]

129. Acetyl 4-Aminobenzoylglycine Glucuronide diffusion extracellular to periplasm
   Acetyl 4-Aminobenzoylglycine Glucuronide [extracellular space] <=> Acetyl 4-Aminobenzoylglycine Glucuronide [periplasm]

130. Glucuronate transport in via proton symport Acetyl 4-Aminobenzoylglycine Glucuronide, periplasmatic
   Acetyl 4-Aminobenzoylglycine Glucuronide [periplasm] + H+ [periplasm] => Acetyl 4-Aminobenzoylglycine Glucuronide [cytosol] + H+ [cytosol]

131. beta-glucuronidase reaction product export Acetyl 4-Aminobenzoylglycine, periplasmatic
   Acetyl 4-Aminobenzoylglycine [cytosol] => Acetyl 4-Aminobenzoylglycine [periplasm]

132. Acetyl 4-Aminobenzoylglycine diffusion extracellular to periplasm
   Acetyl 4-Aminobenzoylglycine [extracellular space] <=> Acetyl 4-Aminobenzoylglycine [periplasm]

133. acetate diffusion extracellular to periplasm
   Acetate [extracellular space] <=> Acetate [periplasm]

134. acetate transporter, periplasmatic
   Acetate [periplasm] <=> Acetate [cytosol]

135. Adenosine diffusion extracellular to periplasm
   Adenosine [extracellular space] <=> Adenosine [periplasm]

136. Adenosine Transport Cnt3, periplasmatic
   Adenosine [periplasm] + H+ [periplasm] <=> Adenosine [cytosol] + H+ [cytosol]

137. Adenosylcobalamin diffusion extracellular to periplasm
   Adenosylcobalamin [extracellular space] <=> Adenosylcobalamin [periplasm]

138. Adenosylcobalamin transport via ABC system, periplasmatic
   Adenosylcobalamin [periplasm] + ATP [cytosol] + H2O [cytosol] => Adenosylcobalamin [cytosol] + ADP [cytosol] + H+ [cytosol] + phosphate [cytosol]

139. 4-Hydroxyalprazolam Glucuronide diffusion extracellular to periplasm
   4-Hydroxyalprazolam Glucuronide [extracellular space] <=> 4-Hydroxyalprazolam Glucuronide [periplasm]

140. Glucuronate transport in via proton symport 4-Hydroxyalprazolam Glucuronide, periplasmatic
   4-Hydroxyalprazolam Glucuronide [periplasm] + H+ [periplasm] => 4-Hydroxyalprazolam Glucuronide [cytosol] + H+ [cytosol]

141. beta-glucuronidase reaction product export 4-Hydroxyalprazolam, periplasmatic
   4-Hydroxyalprazolam [cytosol] => 4-Hydroxyalprazolam [periplasm]

142. 4-Hydroxyalprazolam diffusion extracellular to periplasm
   4-Hydroxyalprazolam [extracellular space] <=> 4-Hydroxyalprazolam [periplasm]

143. Alpha-Hydroxyalprazolam Glucuronide diffusion extracellular to periplasm
   Alpha-Hydroxyalprazolam Glucuronide [extracellular space] <=> Alpha-Hydroxyalprazolam Glucuronide [periplasm]

144. Glucuronate transport in via proton symport Alpha-Hydroxyalprazolam Glucuronide, periplasmatic
   Alpha-Hydroxyalprazolam Glucuronide [periplasm] + H+ [periplasm] => Alpha-Hydroxyalprazolam Glucuronide [cytosol] + H+ [cytosol]

145. beta-glucuronidase reaction product export Alpha-Hydroxyalprazolam, periplasmatic
   Alpha-Hydroxyalprazolam [cytosol] => Alpha-Hydroxyalprazolam [periplasm]

146. Alpha-Hydroxyalprazolam diffusion extracellular to periplasm
   Alpha-Hydroxyalprazolam [extracellular space] <=> Alpha-Hydroxyalprazolam [periplasm]

147. Desmethylalfentanil Glucuronide (AM14 Glucuronide) diffusion extracellular to periplasm
   Desmethylalfentanil Glucuronide (AM14 Glucuronide) [extracellular space] <=> Desmethylalfentanil Glucuronide (AM14 Glucuronide) [periplasm]

148. Glucuronate transport in via proton symport Desmethylalfentanil Glucuronide (AM14 Glucuronide), periplasmatic
   Desmethylalfentanil Glucuronide (AM14 Glucuronide) [periplasm] + H+ [periplasm] => Desmethylalfentanil Glucuronide (AM14 Glucuronide) [cytosol] + H+ [cytosol]

149. beta-glucuronidase reaction product export Desmethylalfentanil (AM14), periplasmatic
   Desmethylalfentanil (AM14) [cytosol] => Desmethylalfentanil (AM14) [periplasm]

150. Desmethylalfentanil (AM14) diffusion extracellular to periplasm
   Desmethylalfentanil (AM14) [extracellular space] <=> Desmethylalfentanil (AM14) [periplasm]

151. beta-glucuronidase reaction product export AM1c (cyclosporine), periplasmatic
   AM1c (cyclosporine) [cytosol] => AM1c (cyclosporine) [periplasm]

152. AM1c (cyclosporine) diffusion extracellular to periplasm
   AM1c (cyclosporine) [extracellular space] <=> AM1c (cyclosporine) [periplasm]

153. AM1c-glucuronide (cyclosporine) diffusion extracellular to periplasm
   AM1c-glucuronide (cyclosporine) [extracellular space] <=> AM1c-glucuronide (cyclosporine) [periplasm]

154. Glucuronate transport in via proton symport AM1c-glucuronide (cyclosporine), periplasmatic
   AM1c-glucuronide (cyclosporine) [periplasm] + H+ [periplasm] => AM1c-glucuronide (cyclosporine) [cytosol] + H+ [cytosol]

155. N-(4-Hydroxyphenyl)Propanamide Glucuronide (AM5 Glucuronide) diffusion extracellular to periplasm
   N-(4-Hydroxyphenyl)Propanamide Glucuronide (AM5 Glucuronide) [extracellular space] <=> N-(4-Hydroxyphenyl)Propanamide Glucuronide (AM5 Glucuronide) [periplasm]

156. Glucuronate transport in via proton symport N-(4-Hydroxyphenyl)Propanamide Glucuronide (AM5 Glucuronide), periplasmatic
   N-(4-Hydroxyphenyl)Propanamide Glucuronide (AM5 Glucuronide) [periplasm] + H+ [periplasm] => N-(4-Hydroxyphenyl)Propanamide Glucuronide (AM5 Glucuronide) [cytosol] + H+ [cytosol]

157. beta-glucuronidase reaction product export N-(4-Hydroxyphenyl)Propanamide (AM5), periplasmatic
   N-(4-Hydroxyphenyl)Propanamide (AM5) [cytosol] => N-(4-Hydroxyphenyl)Propanamide (AM5) [periplasm]

158. N-(4-Hydroxyphenyl)Propanamide (AM5) diffusion extracellular to periplasm
   N-(4-Hydroxyphenyl)Propanamide (AM5) [extracellular space] <=> N-(4-Hydroxyphenyl)Propanamide (AM5) [periplasm]

159. Desmethylnoralfentanil Glucuronide (AM6 Glucuronide) diffusion extracellular to periplasm
   Desmethylnoralfentanil Glucuronide (AM6 Glucuronide) [extracellular space] <=> Desmethylnoralfentanil Glucuronide (AM6 Glucuronide) [periplasm]

160. Glucuronate transport in via proton symport Desmethylnoralfentanil Glucuronide (AM6 Glucuronide), periplasmatic
   Desmethylnoralfentanil Glucuronide (AM6 Glucuronide) [periplasm] + H+ [periplasm] => Desmethylnoralfentanil Glucuronide (AM6 Glucuronide) [cytosol] + H+ [cytosol]

161. beta-glucuronidase reaction product export Desmethylnoralfentanil (AM6), periplasmatic
   Desmethylnoralfentanil (AM6) [cytosol] => Desmethylnoralfentanil (AM6) [periplasm]

162. Desmethylnoralfentanil (AM6) diffusion extracellular to periplasm
   Desmethylnoralfentanil (AM6) [extracellular space] <=> Desmethylnoralfentanil (AM6) [periplasm]

163. Carboxylamiodarone Glucuronide (M19) diffusion extracellular to periplasm
   Carboxylamiodarone Glucuronide (M19) [extracellular space] <=> Carboxylamiodarone Glucuronide (M19) [periplasm]

164. Glucuronate transport in via proton symport Carboxylamiodarone Glucuronide (M19), periplasmatic
   Carboxylamiodarone Glucuronide (M19) [periplasm] + H+ [periplasm] => Carboxylamiodarone Glucuronide (M19) [cytosol] + H+ [cytosol]

165. beta-glucuronidase reaction product export Carboxylamiodarone (M12), periplasmatic
   Carboxylamiodarone (M12) [cytosol] => Carboxylamiodarone (M12) [periplasm]

166. Carboxylamiodarone (M12) diffusion extracellular to periplasm
   Carboxylamiodarone (M12) [extracellular space] <=> Carboxylamiodarone (M12) [periplasm]

167. Amiodarone Glucuronide (M16) diffusion extracellular to periplasm
   Amiodarone Glucuronide (M16) [extracellular space] <=> Amiodarone Glucuronide (M16) [periplasm]

168. Glucuronate transport in via proton symport Amiodarone Glucuronide (M16), periplasmatic
   Amiodarone Glucuronide (M16) [periplasm] + H+ [periplasm] => Amiodarone Glucuronide (M16) [cytosol] + H+ [cytosol]

169. beta-glucuronidase reaction product export Amiodarone, periplasmatic
   Amiodarone [cytosol] => Amiodarone [periplasm]

170. Amiodarone diffusion extracellular to periplasm
   Amiodarone [extracellular space] <=> Amiodarone [periplasm]

171. Amantadine M6 Glucuronide diffusion extracellular to periplasm
   Amantadine M6 Glucuronide [extracellular space] <=> Amantadine M6 Glucuronide [periplasm]

172. Glucuronate transport in via proton symport Amantadine M6 Glucuronide, periplasmatic
   Amantadine M6 Glucuronide [periplasm] + H+ [periplasm] => Amantadine M6 Glucuronide [cytosol] + H+ [cytosol]

173. beta-glucuronidase reaction product export Oxidation Product Of M3 M6, periplasmatic
   Oxidation Product Of M3 M6 [cytosol] => Oxidation Product Of M3 M6 [periplasm]

174. Oxidation Product Of M3 M6 diffusion extracellular to periplasm
   Oxidation Product Of M3 M6 [extracellular space] <=> Oxidation Product Of M3 M6 [periplasm]

175. 4-Aminobenzoylglycine Glucuronide diffusion extracellular to periplasm
   4-Aminobenzoylglycine Glucuronide [extracellular space] <=> 4-Aminobenzoylglycine Glucuronide [periplasm]

176. Glucuronate transport in via proton symport 4-Aminobenzoylglycine Glucuronide, periplasmatic
   4-Aminobenzoylglycine Glucuronide [periplasm] + H+ [periplasm] => 4-Aminobenzoylglycine Glucuronide [cytosol] + H+ [cytosol]

177. beta-glucuronidase reaction product export 4-Aminobenzoylglycine, periplasmatic
   4-Aminobenzoylglycine [cytosol] => 4-Aminobenzoylglycine [periplasm]

178. 4-Aminobenzoylglycine diffusion extracellular to periplasm
   4-Aminobenzoylglycine [extracellular space] <=> 4-Aminobenzoylglycine [periplasm]

179. 7-Amino Nitrozepam diffusion extracellular to periplasm
   7-Amino Nitrozepam [extracellular space] <=> 7-Amino Nitrozepam [periplasm]

180. 7-Amino Nitrozepam transport, reversible, hypothetical reaction, periplasmatic
   7-Amino Nitrozepam [periplasm] <=> 7-Amino Nitrozepam [cytosol]

181. Arabinotriose diffusion extracellular to periplasm
   Arabinotriose [extracellular space] <=> Arabinotriose [periplasm]

182. L-arabinose diffusion extracellular to periplasm
   L-arabinose [extracellular space] <=> L-arabinose [periplasm]

183. Arsenobetaine diffusion extracellular to periplasm
   Arsenobetaine [extracellular space] <=> Arsenobetaine [periplasm]

184. arsenobetaine transport in via ABC system, periplasmatic
   Arsenobetaine [periplasm] + ATP [cytosol] + H2O [cytosol] => ADP [cytosol] + Arsenobetaine [cytosol] + H+ [cytosol] + phosphate [cytosol]

185. beta-glucuronidase reaction product export atorvastatin-acid, periplasmatic
   atorvastatin-acid [cytosol] => atorvastatin-acid [periplasm]

186. atorvastatin-acid diffusion extracellular to periplasm
   atorvastatin-acid [extracellular space] <=> atorvastatin-acid [periplasm]

187. atorvastatin-acyl-glucuronide / G2 diffusion extracellular to periplasm
   atorvastatin-acyl-glucuronide / G2 [extracellular space] <=> atorvastatin-acyl-glucuronide / G2 [periplasm]

188. Glucuronate transport in via proton symport atorvastatin-acyl-glucuronide / G2, periplasmatic
   atorvastatin-acyl-glucuronide / G2 [periplasm] + H+ [periplasm] => atorvastatin-acyl-glucuronide / G2 [cytosol] + H+ [cytosol]

189. atorvastatin-ether-glucuronide -G1 diffusion extracellular to periplasm
   atorvastatin-ether-glucuronide -G1 [extracellular space] <=> atorvastatin-ether-glucuronide -G1 [periplasm]

190. Glucuronate transport in via proton symport atorvastatin-ether-glucuronide -G1, periplasmatic
   atorvastatin-ether-glucuronide -G1 [periplasm] + H+ [periplasm] => atorvastatin-ether-glucuronide -G1 [cytosol] + H+ [cytosol]

191. atorvastatin-lactone-ether-glucuronide / G3 diffusion extracellular to periplasm
   atorvastatin-lactone-ether-glucuronide / G3 [extracellular space] <=> atorvastatin-lactone-ether-glucuronide / G3 [periplasm]

192. Glucuronate transport in via proton symport atorvastatin-lactone-ether-glucuronide / G3, periplasmatic
   atorvastatin-lactone-ether-glucuronide / G3 [periplasm] + H+ [periplasm] => atorvastatin-lactone-ether-glucuronide / G3 [cytosol] + H+ [cytosol]

193. beta-glucuronidase reaction product export atorvastatin-lactone, periplasmatic
   atorvastatin-lactone [cytosol] => atorvastatin-lactone [periplasm]

Subsystem: Transport, periplasmatic